SRR9275015.asm1 (Gibbons-Lab/2021_microbiome_course_data): Aromatic Compounds Degradation, B Ketoadipate pathway
Organism: an organism or community that the file does not name
3 reactions and 2 genes.
The model file names no subsystems; reactions are grouped by the subsystem or pathway that their identifiers have in BiGG, VMH, KEGG or MetaCyc, so a group may be only a fragment of its pathway.

- 3-Oxoadipate + Succinyl-CoA -> 3-Oxoadipyl-CoA + Succinate in the cytosol. 3-oxoadipate CoA-transferase (EC 2.8.3.6), no gene assigned.
- Coniferol + NAD+ -> Coniferyl aldehyde + H+ + NADH in the cytosol. Coniferyl alcohol dehydrogenase, encoded by k141_79_6.
- Coniferyl aldehyde + H2O + NAD+ -> Ferulate + 2 H+ + NADH in the cytosol. Coniferyl aldehyde dehydrogenase (EC 1.2.1.68), encoded by k141_59_146.